AGORA2 Staphylococcus aureus subsp aureus MN8: Squalene and cholesterol synthesis
Organism: Staphylococcus aureus subsp aureus MN8
5 reactions and 5 genes.

1. Hydroxymethylglutaryl CoA synthase, EC 2.3.3.10
   Coenzyme A + proton + Hydroxymethylglutaryl-CoA ⇌ Acetoacetyl-CoA + Acetyl-CoA + Water  (cytosol)
   Genes: HMPREF0769_RS05515

2. Mevalonate Kinase (ATP) Cytosol
   ATP + (R)-mevalonate → (R)-5-phosphonatomevalonate(3-) + ADP + proton  (cytosol)
   Genes: HMPREF0769_RS01840

3. Phosphomevalonate Kinase, Cytosol
   (R)-5-phosphonatomevalonate(3-) + ATP → (R)-5-Diphosphomevalonate + ADP  (cytosol)
   Genes: HMPREF0769_RS01830

4. Diphosphomevalonate Decarboxylase, Cytosol
   (R)-5-Diphosphomevalonate + ATP → ADP + Carbon dioxide + Isopentenyl diphosphate + hydrogenphosphate  (cytosol)
   Genes: HMPREF0769_RS01835

5. Isopentenyl-Diphosphate D-Isomerase, EC 5.3.3.2
   Isopentenyl diphosphate ⇌ Dimethylallyl diphosphate  (cytosol)
   Genes: HMPREF0769_RS06580